anaerobic energy metabolism (invertebrates, cytosol) in Bifidobacterium adolescentis ATCC 15703
Subsystem of Generated by homology with MetaCyc database (JunGeng/Microbiota-D3), a genome-scale metabolic model of Bifidobacterium adolescentis ATCC 15703. It holds 4 reactions and 6 genes.

reaction | equation | compartment | EC | gene rule | PMID
alanine racemase | L-alanine ⇌ D-alanine | system | 5.1.1.1 | alr [WP_011742948.1] | -
alanine aminotransferase;alanine:2-oxoglutarate aminotransferase;alanine transaminase;glutamatemdashpyruvate aminotransferase;L-alanine:2-oxoglutarate aminotransferase | 2-oxoglutarate + L-alanine ⇌ L-glutamate + pyruvate | system | 2.6.1.2 | BAD_RS04450 [WP_003809207.1] or BAD_RS05110 [WP_041777335.1] | -
aspartate aminotransferase;aspartate transaminase | 2-oxoglutarate + L-aspartate ⇌ L-glutamate + oxaloacetate | system | 2.6.1.1 | BAD_RS01035 [WP_011742726.1] or WP_080505114.1 | -
pyruvate kinase | ADP + phosphoenolpyruvate + H+ → ATP + pyruvate | system | 2.7.1.40 | pyk [WP_021913704.1] | -

Genes: alr, BAD_RS04450, BAD_RS05110, BAD_RS01035, WP_080505114.1, pyk